A KEGG organism pathway
Organism: Corynebacterium glutamicum B253 (Prokaryotes > Bacteria > Actinomycetota > Corynebacterium)
The steps and any description are KEGG's general ones. This genome's genes are matched to them by orthology.

Reaction sequence 1
(1) 3-Phospho-D-glycerate => 3-Phosphonooxypyruvate. 3-Phospho-D-glycerate + NAD+ <=> 3-Phosphonooxypyruvate + NADH + H+ (R01513, EC 1.1.1.95). Catalysed by D-3-phosphoglycerate dehydrogenase / 2-oxoglutarate reductase: SB89_06650.
(2) 3-Phosphonooxypyruvate => O-Phospho-L-serine. O-Phospho-L-serine + 2-Oxoglutarate <=> 3-Phosphonooxypyruvate + L-Glutamate (R04173, EC 2.6.1.52). Catalysed by phosphoserine aminotransferase: SB89_04390.
(3) O-Phospho-L-serine => L-Serine. O-Phospho-L-serine + H2O <=> L-Serine + Orthophosphate (R00582, EC 3.1.3.3). Catalysed by phosphoserine phosphatase: SB89_11820.

Reaction sequence 2 (genes listed for only part of it)
(1) D-Ribulose 5-phosphate + Formaldehyde => D-arabino-Hex-3-ulose 6-phosphate. Reaction R05338. No gene is listed for this step.
(2) D-arabino-Hex-3-ulose 6-phosphate => D-Fructose 6-phosphate. Reaction R05339. No gene is listed for this step.
(3) D-Fructose 6-phosphate => D-Fructose 1,6-bisphosphate. ATP + D-Fructose 6-phosphate <=> ADP + D-Fructose 1,6-bisphosphate (R00756, EC 2.7.1.11). Catalysed by ATP-dependent phosphofructokinase / diphosphate-dependent phosphofructokinase: SB89_06495.
(4) D-Fructose 1,6-bisphosphate <=> D-Glyceraldehyde 3-phosphate. D-Fructose 1,6-bisphosphate <=> Glycerone phosphate + D-Glyceraldehyde 3-phosphate (R01068, EC 4.1.2.13). Catalysed by fructose-bisphosphate aldolase, class II: SB89_13035.

Further reactions
* Glycine => L-Serine. 5,10-Methylenetetrahydrofolate + Glycine + H2O <=> Tetrahydrofolate + L-Serine (R00945, EC 2.1.2.1). Catalysed by glycine hydroxymethyltransferase: SB89_05215.
* 2-Phospho-D-glycerate <=> Phosphoenolpyruvate. 2-Phospho-D-glycerate <=> Phosphoenolpyruvate + H2O (R00658, EC 4.2.1.11). Catalysed by enolase 1/2/3: eno (SB89_05120).
* Phosphoenolpyruvate => Oxaloacetate. Orthophosphate + Oxaloacetate <=> H2O + Phosphoenolpyruvate + CO2 (R00345, EC 4.1.1.31). Catalysed by phosphoenolpyruvate carboxylase: SB89_08130.
* Oxaloacetate => (S)-Malate. (S)-Malate + NAD+ <=> Oxaloacetate + NADH + H+ (R00342, EC 1.1.1.37). Catalysed by malate dehydrogenase: SB89_11050.
* Acetate <=> Acetyl phosphate. ATP + Acetate <=> ADP + Acetyl phosphate (R00315, EC 2.7.2.1). Catalysed by acetate kinase: SB89_12975.
* Acetyl phosphate <=> Acetyl-CoA. Acetyl-CoA + Orthophosphate <=> CoA + Acetyl phosphate (R00230, EC 2.3.1.8). Catalysed by phosphate acetyltransferase: SB89_12980.
* (2R)-3-Sulfolactate => 3-Sulfopyruvate. (2R)-3-Sulfolactate + NAD+ <=> 3-Sulfopyruvate + NADH + H+ (R07136, EC 1.1.1.37). Catalysed by malate dehydrogenase: SB89_11050.
* D-Fructose 1,6-bisphosphate => D-Fructose 6-phosphate. D-Fructose 1,6-bisphosphate + H2O <=> D-Fructose 6-phosphate + Orthophosphate (R00762, EC 3.1.3.11). Catalysed by fructose-1,6-bisphosphatase II: glpX (SB89_05310).
* L-Serine => 5,10-Methylenetetrahydromethanopterin. L-Serine + 5,6,7,8-Tetrahydromethanopterin <=> 5,10-Methylenetetrahydromethanopterin + Glycine + H2O (R09099, EC 2.1.2.1). Catalysed by glycine hydroxymethyltransferase: SB89_05215.
* 2-Phospho-D-glycerate <=> 3-Phospho-D-glycerate (R01518, EC 5.4.2.11). Catalysed by 2,3-bisphosphoglycerate-dependent phosphoglycerate mutase: gpmA (SB89_02255).
* Pyruvate => Phosphoenolpyruvate. ATP + Pyruvate + H2O <=> AMP + Phosphoenolpyruvate + Orthophosphate (R00199, EC 2.7.9.2). Catalysed by pyruvate, water dikinase: SB89_02995, SB89_02990.
* Trimethylamine => Trimethylamine N-oxide. Trimethylamine + NADPH + H+ + Oxygen <=> Trimethylamine N-oxide + NADP+ + H2O (R05623, EC 1.14.13.148). Catalysed by trimethylamine monooxygenase: SB89_05950.

The pathway described above: Methane metabolism - Corynebacterium glutamicum B253
KEGG pathway cgx00680
Class: Metabolism > Energy metabolism

Modules complete in this genome
* Serine biosynthesis, glycerate-3P => serine (M00020)
